Pathway: 2-Oxocarboxylic acid metabolism - Ceratosolen solmsi marchali (fig wasp)
KEGG pathway csol01210
Organism: Ceratosolen solmsi marchali (fig wasp) (Eukaryotes > Animals > Insects > Hymenoptera)
The steps and any description are KEGG's general ones. This genome's genes are matched to them by orthology.
Class: Pathway map

[Citrate cycle, first carbon oxidation, oxaloacetate => 2-oxoglutarate (module M00010, complete in this genome)]
(1) Oxaloacetate + Acetyl-CoA => Citrate. Citrate + CoA <=> Acetyl-CoA + H2O + Oxaloacetate (R00351, EC 2.3.3.1). Catalysed by citrate synthase: kdn (105360228), 105362644.
(2) Citrate => Isocitrate. Citrate <=> cis-Aconitate + H2O (R01325, EC 4.2.1.3). Catalysed by aconitate hydratase: 105362114, 105368006. Then: Isocitrate <=> cis-Aconitate + H2O (R01900, EC 4.2.1.3). Catalysed by aconitate hydratase: 105362114, 105368006. Alternatively: Citrate <=> Isocitrate (R01324, EC 4.2.1.3). Catalysed by aconitate hydratase: 105362114, 105368006.
(3) Isocitrate => 2-Oxoglutarate. Isocitrate + NADP+ <=> Oxalosuccinate + NADPH + H+ (R01899, EC 1.1.1.42). Catalysed by isocitrate dehydrogenase: Idh (105368315). Then: Oxalosuccinate <=> 2-Oxoglutarate + CO2 (R00268, EC 1.1.1.42). Catalysed by isocitrate dehydrogenase: Idh. Alternatively: Isocitrate + NADP+ <=> 2-Oxoglutarate + CO2 + NADPH + H+ (R00267, EC 1.1.1.42). Catalysed by isocitrate dehydrogenase: Idh. Alternatively: Isocitrate + NAD+ <=> 2-Oxoglutarate + CO2 + NADH + H+ (R00709, EC 1.1.1.41). Catalysed by isocitrate dehydrogenase (NAD+): Idh3g (105359917), Idh3b (105361700), Idh3a (105366103).

[Further reactions]
  3-Methyl-2-oxobutanoic acid <=> L-Valine. L-Valine + 2-Oxoglutarate <=> 3-Methyl-2-oxobutanoic acid + L-Glutamate (R01214, EC 2.6.1.42). Catalysed by branched-chain amino acid aminotransferase: Bcat (105364935).
  (S)-3-Methyl-2-oxopentanoic acid <=> L-Isoleucine. L-Isoleucine + 2-Oxoglutarate <=> (S)-3-Methyl-2-oxopentanoic acid + L-Glutamate (R02199, EC 2.6.1.42). Catalysed by branched-chain amino acid aminotransferase: Bcat.
  N-Acetylornithine => L-Ornithine. N-Acetylornithine + H2O <=> Acetate + L-Ornithine (R00669, EC 3.5.1.14). Catalysed by aminoacylase: 105359781.
  2-Oxoglutarate <=> L-Glutamate. L-Alanine + 2-Oxoglutarate <=> Pyruvate + L-Glutamate (R00258, EC 2.6.1.2). Catalysed by alanine transaminase: 105363302.
  Links 2-Oxoglutarate + L-Phenylalanine and L-Glutamate + Phenylpyruvate. L-Phenylalanine + 2-Oxoglutarate <=> Phenylpyruvate + L-Glutamate (R00694, EC 2.6.1.1). Catalysed by aspartate aminotransferase, cytoplasmic: Got1 (105361848); aspartate aminotransferase, mitochondrial: Got2 (105367496).
  Links 2-Oxoglutarate + L-Tyrosine and L-Glutamate + 3-(4-Hydroxyphenyl)pyruvate. L-Tyrosine + 2-Oxoglutarate <=> 3-(4-Hydroxyphenyl)pyruvate + L-Glutamate (R00734, EC 2.6.1.1). Catalysed by aspartate aminotransferase, cytoplasmic: Got1; aspartate aminotransferase, mitochondrial: Got2.
  2-Oxoglutarate => Succinyl-CoA. 2-Oxoglutarate + CoA + NAD+ <=> Succinyl-CoA + CO2 + NADH + H+ (R08549, EC 1.2.1.105). Catalysed by 2-oxoglutarate dehydrogenase E1 component: Nc73EF (105362852), 105365231; dihydrolipoyl dehydrogenase: 105360604; 2-oxoglutarate dehydrogenase E2 component (dihydrolipoamide succinyltransferase): 105367357.
  2-Oxoadipate => Glutaryl-CoA. 2-Oxoadipate + CoA + NAD+ <=> Glutaryl-CoA + CO2 + NADH + H+ (R01933, EC 1.2.1.-). Catalysed by dihydrolipoyl dehydrogenase: 105360604; 2-oxoglutarate dehydrogenase E2 component (dihydrolipoamide succinyltransferase): 105367357; 2-oxoadipate dehydrogenase E1 component: 105362936.
  2-Oxoadipate <=> L-2-Aminoadipate. L-2-Aminoadipate + 2-Oxoglutarate <=> 2-Oxoadipate + L-Glutamate (R01939, EC 2.6.1.39). Catalysed by kynurenine/2-aminoadipate aminotransferase: 105364139, 105365557.
  Pyruvate => Acetyl-CoA. Pyruvate + CoA + NAD+ <=> Acetyl-CoA + CO2 + NADH + H+ (R00209, EC 1.2.1.104). Catalysed by pyruvate dehydrogenase E1 component subunit alpha: 105365036, 105368462; pyruvate dehydrogenase E1 component subunit beta: Pdhb (105362129), 105364193; dihydrolipoyl dehydrogenase: 105360604; pyruvate dehydrogenase E2 component (dihydrolipoyllysine-residue acetyltransferase): muc (105362048).
  3-Methyl-2-oxobutanoic acid => 2-Methylpropanoyl-CoA. 3-Methyl-2-oxobutanoic acid + CoA + NAD+ <=> 2-Methylpropanoyl-CoA + CO2 + NADH + H+ (R01210, EC 1.2.1.25). Catalysed by 2-oxoisovalerate dehydrogenase E1 component subunit alpha: BckdhA (105361133); 2-oxoisovalerate dehydrogenase E1 component subunit beta: BckdhB (105362793); dihydrolipoyl dehydrogenase: 105360604; 2-oxoisovalerate dehydrogenase E2 component (dihydrolipoyl transacylase): Dbct (105368508).
  2-Oxobutanoate <=> (S)-2-Aminobutanoate. (S)-2-Aminobutanoate + 2-Oxoglutarate <=> 2-Oxobutanoate + L-Glutamate (R10991, EC 2.6.1.42). Catalysed by branched-chain amino acid aminotransferase: Bcat.
  2-Oxobutanoate <=> (S)-2-Aminobutanoate. L-Alanine + 2-Oxobutanoate <=> Pyruvate + (S)-2-Aminobutanoate (R10992, EC 2.6.1.44). Catalysed by alanine-glyoxylate transaminase / (R)-3-amino-2-methylpropionate-pyruvate transaminase: 105366494.
  (S)-3-Methyl-2-oxopentanoic acid => (S)-2-Methylbutanoyl-CoA. (S)-3-Methyl-2-oxopentanoic acid + CoA + NAD+ <=> (S)-2-Methylbutanoyl-CoA + CO2 + NADH + H+ (R03171, EC 1.2.1.25). Catalysed by 2-oxoisovalerate dehydrogenase E1 component subunit alpha: BckdhA; 2-oxoisovalerate dehydrogenase E1 component subunit beta: BckdhB; dihydrolipoyl dehydrogenase: 105360604; 2-oxoisovalerate dehydrogenase E2 component (dihydrolipoyl transacylase): Dbct.
  Oxaloacetate <=> L-Aspartate. L-Aspartate + 2-Oxoglutarate <=> Oxaloacetate + L-Glutamate (R00355, EC 2.6.1.1). Catalysed by aspartate aminotransferase, cytoplasmic: Got1; aspartate aminotransferase, mitochondrial: Got2.
  4-Methyl-2-oxopentanoate <=> L-Leucine. L-Leucine + 2-Oxoglutarate <=> 4-Methyl-2-oxopentanoate + L-Glutamate (R01090, EC 2.6.1.42). Catalysed by branched-chain amino acid aminotransferase: Bcat.
  4-Methyl-2-oxopentanoate => 3-Methylbutanoyl-CoA. 4-Methyl-2-oxopentanoate + CoA + NAD+ <=> 3-Methylbutanoyl-CoA + CO2 + NADH + H+ (R01651, EC 1.2.1.25). Catalysed by 2-oxoisovalerate dehydrogenase E1 component subunit alpha: BckdhA; 2-oxoisovalerate dehydrogenase E1 component subunit beta: BckdhB; dihydrolipoyl dehydrogenase: 105360604; 2-oxoisovalerate dehydrogenase E2 component (dihydrolipoyl transacylase): Dbct.
  L-Alanine <=> Pyruvate. L-Alanine + Glyoxylate <=> Pyruvate + Glycine (R00369, EC 2.6.1.44). Catalysed by alanine-glyoxylate transaminase / (R)-3-amino-2-methylpropionate-pyruvate transaminase: 105366494; alanine-glyoxylate transaminase / serine-glyoxylate transaminase / serine-pyruvate transaminase: Agxt (105368636).
  Links 2-Oxo-5-methylthiopentanoic acid and Homomethionine. 2-Oxo-5-methylthiopentanoic acid + L-Amino acid <=> Homomethionine + 2-Oxo acid (R08622, EC 2.6.1.-). Catalysed by branched-chain amino acid aminotransferase: Bcat.
  Links 2-Oxo-6-methylthiohexanoic acid and Dihomomethionine. 2-Oxo-6-methylthiohexanoic acid + L-Amino acid <=> Dihomomethionine + 2-Oxo acid (R08626, EC 2.6.1.-). Catalysed by branched-chain amino acid aminotransferase: Bcat.

[Modules complete in this genome]
  Citrate cycle, first carbon oxidation, oxaloacetate => 2-oxoglutarate (M00010)
  Citrate cycle, second carbon oxidation, 2-oxoglutarate => oxaloacetate (M00011)
  Pyruvate oxidation, pyruvate => acetyl-CoA (M00307)
